Iron uptake and metabolism in an organism or community that the file does not name
Subsystem of bin_19 (msysbio/microbetag), a genome-scale metabolic model of an organism or community that the file does not name. It holds 6 reactions and 3 genes.
The model file names no subsystems; reactions are grouped by the subsystem or pathway that their identifiers have in BiGG, VMH, KEGG or MetaCyc, so a group may be only a fragment of its pathway.

1. Ferric dicitrate chelation (FE3DCITCH)
   2 Citrate + Iron (Fe3+) <=> Fe(III)dicitrate  (cytosol)
   Genes: none (spontaneous)

2. Ferric dicitrate reductase  fmn (FE3DCITR3)
   2 Fe(III)dicitrate + Reduced FMN => 4 Citrate + 2 Fe2+ + FMN C17H19N4O9P + 2 H+  (cytosol)
   Genes: c_000000000045_173935_174756__

3. Ferrypioverdine  Pputida specific  Ton dependent transport (FE3PYOVD2tonex)
   Ferrypyoverdine P putida KT2440 specific [extracellular space] + H+ [periplasm] => Ferrypyoverdine P putida KT2440 specific [periplasm] + H+ [cytosol]

4. Ferrypyoverdine  dissociation reduction  Pputida specific (FE3PYOVDDR2)
   2 Ferrypyoverdine P putida KT2440 specific + Reduced pyrroloquinoline-quinone <=> 2 Fe2+ + 2 H+ + Pyrroloquinoline-quinone + 2 Pyoverdine P putida specific  (periplasm)

5. Pyoverdine export system (PYOVD2tex)
   ATP [cytosol] + H2O [cytosol] + Pyoverdine P putida specific [periplasm] => ADP [cytosol] + H+ [cytosol] + Phosphate [cytosol] + Pyoverdine P putida specific [extracellular space]
   Genes: c_000000000003_119509_120954__ and c_000000000005_54903_55604__

6. Ferripyoverdine complex formation  P putida KT2440 specific (FE3PYOVDL2)
   Iron (Fe3+) + Pyoverdine P putida specific <=> Ferrypyoverdine P putida KT2440 specific  (extracellular space)
   Genes: none (spontaneous)